One subsystem of Lactobacillus johnsonii NCC 533 (Tjmoutinho/Lactobacillus), a genome-scale metabolic model of Lactobacillus johnsonii NCC 533: 7 reactions and 10 genes.
The model file names no subsystems; reactions are grouped by the subsystem or pathway that their identifiers have in BiGG, VMH, KEGG or MetaCyc, so a group may be only a fragment of its pathway.

1. (R)-Lactate:ferricytochrome-c 2-oxidoreductase, EC 1.1.2.4
   2 Cytochrome c3+ + D-Lactate ⇌ Pyruvate + 2 H+ + 2 Cytochrome c2+  (cytosol)
   Genes: 257314_._6_._peg_._49

2. Pyruvate:oxygen 2-oxidoreductase (phosphorylating), EC 1.2.3.3
   O2 + Phosphate + Pyruvate + H+ → CO2 + H2O2 + Acetylphosphate  (cytosol)
   Genes: 257314_._6_._peg_._1853

3. (R)-Lactate:NAD+ oxidoreductase, EC 1.1.1.28
   NAD + D-Lactate ⇌ NADH + Pyruvate + H+  (cytosol)
   Genes: 257314_._6_._peg_._49 or 257314_._6_._peg_._49

4. (S)-Lactate:ferricytochrome-c 2-oxidoreductase, EC 1.1.2.3
   2 Cytochrome c3+ + L-Lactate ⇌ Pyruvate + 2 H+ + 2 Cytochrome c2+  (cytosol)
   Genes: 257314_._6_._peg_._1217 or 257314_._6_._peg_._1565 or 257314_._6_._peg_._1827 or 257314_._6_._peg_._286

5. phosphate:oxaloacetate carboxy-lyase (adding phosphate;phosphoenolpyruvate-forming), EC 4.1.1.31
   Phosphate + Oxaloacetate + H+ ⇌ H2O + CO2 + Phosphoenolpyruvate  (cytosol)
   Genes: 257314_._6_._peg_._1140 or 257314_._6_._peg_._1141

6. oxaloacetate carboxy-lyase (pyruvate-forming), EC 1.1.1.38, 1.1.1.40, 4.1.1.112
   Oxaloacetate + H+ → CO2 + Pyruvate  (cytosol)
   Genes: 257314_._6_._peg_._1072

7. (S)-lactate acetaldehyde-lyase (formate-forming), EC 4.1.2.36
   L-Lactate ⇌ Formate + Acetaldehyde  (cytosol)
   Genes: 257314_._6_._peg_._1487

Genes: 257314_._6_._peg_._1853, 257314_._6_._peg_._49, 257314_._6_._peg_._1140, 257314_._6_._peg_._1141, 257314_._6_._peg_._1072, 257314_._6_._peg_._1217, 257314_._6_._peg_._1565, 257314_._6_._peg_._1827, 257314_._6_._peg_._286, 257314_._6_._peg_._1487

Subsystem: Pyruvate metabolism